565042.3 (emmamglass/ProbioticsAndWomensHealth): Peptidoglycan biosynthesis
Organism: Bifidobacterium longum subsp. longum JCM 1217
8 reactions and 7 genes.
The model file names no subsystems; reactions are grouped by the subsystem or pathway that their identifiers have in BiGG, VMH, KEGG or MetaCyc, so a group may be only a fragment of its pathway.
The model names genes by KEGG entries, such as avc:NCTC10951_01946. These are probably homologs, not this organism's own genes.

reaction | equation | compartment | EC | gene rule | PMID
Undecaprenyl-diphosphate phosphohydrolase | Bactoprenyl diphosphate + H2O => Undecaprenylphosphate + Phosphate + 2 H+ | cytosol | 3.6.1.27 | avc:NCTC10951_01946 or bll:BLJ_1055 | -
Udpmurac(Oyl-L-Ala-D-Gamma-Glu-L-Lys-D-Ala-D-Ala):Undecaprenyl-Phosphate Phospho-N-Acetylmuramoyl-Pentapeptide-Transferase | UDPMurAc(oyl-L-Ala-D-gamma-Glu-L-Lys-D-Ala-D-Ala) + Undecaprenylphosphate <=> MurAc(oyl-L-Ala-D-gamma-Glu-L-Lys-D-Ala-D-Ala)-diphospho- undecaprenol + UMP | cytosol | 2.7.8.13 | blo:BL1320 | -
Udp-N-Acetylmuramoyl-L-Alanyl-Gamma-D-Glutamyl-Meso-2,6-Diaminopimeloyl-D-Alanyl-D-Alanine:Undecaprenyl-Phosphate Phospho-N-Acetylmuramoyl-Pentapeptide-Transferase | UDP-N-acetylmuramoyl-L-alanyl-D-glutamyl-6-carboxy-L-lysyl-D-alanyl- D-alanine + Undecaprenylphosphate <=> UMP + Undecaprenyl-diphospho-N-acetylmuramoyl-L-alanyl-D-glutamyl-meso-2-6-diaminopimeloyl-D-alanyl-D-alanine | cytosol | 2.7.8.13 | blo:BL1320 | -
Udp-N-Acetyl-D-Glucosamine:Undecaprenyl-Diphospho-N-Acetylmuramoyl-L-Alanyl-Gamma-D-Glutamyl-Meso-2,6-Diaminopimeloyl-D-Alanyl-D-Alanine 4-Beta-N-Acetylglucosaminlytransferase | Undecaprenyl-diphospho-N-acetylmuramoyl-L-alanyl-D-glutamyl-meso-2-6-diaminopimeloyl-D-alanyl-D-alanine + UDP-N-acetylglucosamine <=> Undecaprenyl-diphospho-N-acetylmuramoyl--N-acetylglucosamine-L-ala-D-glu-meso-2-6-diaminopimeloyl-D-ala-D-ala + UDP | cytosol | 2.4.1.227 | blo:BL1323 or lxy:O159_16300 | -
Udp-N-Acetyl-D-Glucosamine:N-Acetyl-Alpha-D-Muramyl(Oyl-L-Ala-Gamma-D-Glu-L-Lys-D-Ala-D-Ala)-Diphosphoundecaprenol 4-Beta-N-Acetylglucosaminlytransferase | MurAc(oyl-L-Ala-D-gamma-Glu-L-Lys-D-Ala-D-Ala)-diphospho- undecaprenol + UDP-N-acetylglucosamine <=> Undecaprenyl-diphospho-N-acetylmuramoyl-(N-acetylglucosamine)-L-alanyl-gamma-D-glutamyl-L-lysyl-D-alanyl-D-alanine + UDP | cytosol | 2.4.1.227 | blo:BL1323 or lxy:O159_16300 | -
Udp-N-Acetylmuramoyl-L-Alanyl-D-Glutamyl-L-Lysine:Alanyl-D-Alanine Ligase (Adp-Forming) | UDP-N-acetylmuramoyl-L-alanyl-D-glutamyl-L-lysine + ATP + Ala-Ala <=> UDP-N-acetylmuramoyl-L-alanyl-D-glutamyl-L-lysyl-D-alanyl-D-alanine + ADP + Phosphate + H+ | cytosol | 6.3.2.10 | net:Neut_0908 or blo:BL1319 | -
UDP-N-acetylmuramoyl-L-alanyl-D-glutamate:L-lysine ligase | ATP + L-Lysine + UDP-N-acetylmuramoyl-L-alanyl-D-glutamate => UDP-N-acetylmuramoyl-L-alanyl-gamma-D-glutamyl-L-lysine + ADP + Phosphate + H+ | cytosol | 6.3.2.7 | - | -
UDP-N-acetylmuramoyl-L-alanyl-D-glutamyl-L-lysine:alanyl-D-alanine | ATP + Ala-Ala + UDP-N-acetylmuramoyl-L-alanyl-gamma-D-glutamyl-L-lysine => UDPMurAc(oyl-L-Ala-D-gamma-Glu-L-Lys-D-Ala-D-Ala) + ADP + Phosphate + H+ | cytosol | 6.3.2.10 | - | -

Genes: avc:NCTC10951_01946, bll:BLJ_1055, blo:BL1323, lxy:O159_16300, blo:BL1320, net:Neut_0908, blo:BL1319